pcSecYeast_NG (edkerk/pcSecYeastSpecies): Reactions with no subsystem (part 32 of 121)
Organism: Saccharomyces cerevisiae S288C
21536 reactions and 874 genes.

6951. YGR065C_ER no real function3
   YGR065C_misf_G1 => YGR065C_misf_G2  (endoplasmic reticulum)

6952. YGR065C_ER no real function4
   YGR065C_misf_G2 => YGR065C_misf_G3  (endoplasmic reticulum)

6953. YGR065C_GPImisfoldII
   YGR065C_misf_G3 => YGR065C_misf_G4  (endoplasmic reticulum)

6954. YGR065C_Survaliancecplx formation of misfoled protein_Yos9p_Hrd3p_Hrd1p_Usa1p_Der1p
   YGR065C_misf_G4 => YGR065C_misf_G5  (endoplasmic reticulum)

6955. YGR065C_cycle_accumulation
   YGR065C_misf => YGR065C_misf2  (endoplasmic reticulum)

6956. YGR065C cycle accumulation sec acc kar2p complex
   150 H2O + 150 ATP + YGR065C_misf2 => 150 H+ + 150 phosphate + 150 ADP + YGR065C_misfolding_acc  (endoplasmic reticulum)

6957. YGR065C ERAD sec Dsk2p Rad23p Uba1p complex
   YGR065C_misf_G6 => YGR065C_misfolding  (cytoplasm)

6958. YGR065C_degradation_misfolding_c
   YGR065C_misfolding => YGR065C_subunit  (cytoplasm)

6959. r_YGR065C_subunit_degradation
   770 H2O + 770 ATP + YGR065C_subunit => 770 H+ + 770 phosphate + 25 L-glutamate + 12 L-methionine + 44 L-alanine + 11 L-glutamine + 770 ADP + 26 L-aspartate + 25 L-glycine + 27 L-arginine + 28 L-asparagine + 47 L-serine + 13 L-cysteine + 10 L-histidine + 39 L-isoleucine + 25 L-proline + 32 L-threonine + 23 L-tryptophan + 38 L-tyrosine + 54 L-leucine + 39 L-lysine + 42 L-phenylalanine + 34 L-valine  (cytoplasm)

6960. YGR065C_COPII_TransM_ERGL1B_sec_Sec12p_Sar1p_Sec23p_Sec24p_Bet1p_Bos1p_complex Pre budding complex forming for soluble proteins
   H2O + GTP + YGR065C => H+ + phosphate + GDP + YGR065C_COP_coated  (endoplasmic reticulum)

6961. YGR065C Mature
   YGR065C => YGR065C_mature  (Golgi)

6962. YGR096W folding into m
   YGR096W_peptide => YGR096W_folding  (mitochondrion)

6963. YGR096W Misfolding
   YGR096W_folding => YGR096W_misfolding  (mitochondrion)

6964. YGR096W Misfolding
   YGR096W_misfolding => YGR096W_subunit  (mitochondrion)

6965. YGR110W folding into m
   YGR110W_peptide => YGR110W_folding  (mitochondrion)

6966. YGR110W Misfolding
   YGR110W_folding => YGR110W_misfolding  (mitochondrion)

6967. YGR110W Misfolding
   YGR110W_misfolding => YGR110W_subunit  (mitochondrion)

6968. YGR121C ERAD misfold sec Kar2p complex
   12 H2O + 12 ATP + YGR121C => 12 H+ + 12 phosphate + 12 ADP + YGR121C_misf  (endoplasmic reticulum)

6969. YGR121C_ERAD2B
   YGR121C_misf => YGR121C_misf_G1  (endoplasmic reticulum)

6970. YGR121C_ER no real function3
   YGR121C_misf_G1 => YGR121C_misf_G2  (endoplasmic reticulum)

6971. YGR121C_ER no real function4
   YGR121C_misf_G2 => YGR121C_misf_G3  (endoplasmic reticulum)

6972. YGR121C_GPImisfoldII
   YGR121C_misf_G3 => YGR121C_misf_G4  (endoplasmic reticulum)

6973. YGR121C_Survaliancecplx formation of misfoled protein_Yos9p_Hrd3p_Hrd1p_Usa1p_Der1p
   YGR121C_misf_G4 => YGR121C_misf_G5  (endoplasmic reticulum)

6974. YGR121C_cycle_accumulation
   YGR121C_misf => YGR121C_misf2  (endoplasmic reticulum)

6975. YGR121C cycle accumulation sec acc kar2p complex
   120 H2O + 120 ATP + YGR121C_misf2 => 120 H+ + 120 phosphate + 120 ADP + YGR121C_misfolding_acc  (endoplasmic reticulum)

6976. YGR121C ERAD sec Dsk2p Rad23p Uba1p complex
   YGR121C_misf_G6 => YGR121C_misfolding  (cytoplasm)

6977. YGR121C_degradation_misfolding_c
   YGR121C_misfolding => YGR121C_subunit  (cytoplasm)

6978. r_YGR121C_subunit_degradation
   612 H2O + 612 ATP + YGR121C_subunit => 612 H+ + 612 phosphate + 21 L-glutamate + 15 L-methionine + 44 L-alanine + 10 L-glutamine + 612 ADP + 19 L-aspartate + 48 L-glycine + 17 L-arginine + 21 L-asparagine + 38 L-serine + 8 L-cysteine + 8 L-histidine + 34 L-isoleucine + 12 L-proline + 20 L-threonine + 16 L-tryptophan + 24 L-tyrosine + 46 L-leucine + 15 L-lysine + 24 L-phenylalanine + 32 L-valine  (cytoplasm)

6979. YGR121C_COPII_TransM_ERGL1B_sec_Sec12p_Sar1p_Sec23p_Sec24p_Bet1p_Bos1p_complex Pre budding complex forming for soluble proteins
   H2O + GTP + YGR121C => H+ + phosphate + GDP + YGR121C_COP_coated  (endoplasmic reticulum)

6980. YGR121C Mature
   YGR121C => YGR121C_mature  (Golgi)

6981. YGR138C ERAD misfold sec Kar2p complex
   15 H2O + 15 ATP + YGR138C => 15 H+ + 15 phosphate + 15 ADP + YGR138C_misf  (endoplasmic reticulum)

6982. YGR138C_ERAD2B
   YGR138C_misf => YGR138C_misf_G1  (endoplasmic reticulum)

6983. YGR138C_ER no real function3
   YGR138C_misf_G1 => YGR138C_misf_G2  (endoplasmic reticulum)

6984. YGR138C_ER no real function4
   YGR138C_misf_G2 => YGR138C_misf_G3  (endoplasmic reticulum)

6985. YGR138C_GPImisfoldII
   YGR138C_misf_G3 => YGR138C_misf_G4  (endoplasmic reticulum)

6986. YGR138C_Survaliancecplx formation of misfoled protein_Yos9p_Hrd3p_Hrd1p_Usa1p_Der1p
   YGR138C_misf_G4 => YGR138C_misf_G5  (endoplasmic reticulum)

6987. YGR138C_cycle_accumulation
   YGR138C_misf => YGR138C_misf2  (endoplasmic reticulum)

6988. YGR138C cycle accumulation sec acc kar2p complex
   150 H2O + 150 ATP + YGR138C_misf2 => 150 H+ + 150 phosphate + 150 ADP + YGR138C_misfolding_acc  (endoplasmic reticulum)

6989. YGR138C ERAD sec Dsk2p Rad23p Uba1p complex
   YGR138C_misf_G6 => YGR138C_misfolding  (cytoplasm)

6990. YGR138C_degradation_misfolding_c
   YGR138C_misfolding => YGR138C_subunit  (cytoplasm)

6991. r_YGR138C_subunit_degradation
   798 H2O + 798 ATP + YGR138C_subunit => 798 H+ + 798 phosphate + 33 L-glutamate + 22 L-methionine + 57 L-alanine + 18 L-glutamine + 798 ADP + 15 L-aspartate + 45 L-glycine + 21 L-arginine + 22 L-asparagine + 51 L-serine + 13 L-cysteine + 6 L-histidine + 38 L-isoleucine + 33 L-proline + 35 L-threonine + 13 L-tryptophan + 27 L-tyrosine + 60 L-leucine + 26 L-lysine + 33 L-phenylalanine + 47 L-valine  (cytoplasm)

6992. YGR138C_COPII_TransM_ERGL1B_sec_Sec12p_Sar1p_Sec23p_Sec24p_Bet1p_Bos1p_complex Pre budding complex forming for soluble proteins
   H2O + GTP + YGR138C => H+ + phosphate + GDP + YGR138C_COP_coated  (endoplasmic reticulum)

6993. YGR138C Mature
   YGR138C => YGR138C_mature  (Golgi)

6994. YGR143W_degradation_misfolding_c
   YGR143W_misfolding => YGR143W_subunit  (cytoplasm)

6995. r_YGR143W_subunit_degradation
   975 H2O + 975 ATP + YGR143W_subunit => 975 H+ + 975 phosphate + 38 L-glutamate + 15 L-methionine + 46 L-alanine + 27 L-glutamine + 975 ADP + 54 L-aspartate + 51 L-glycine + 28 L-arginine + 62 L-asparagine + 87 L-serine + 6 L-cysteine + 16 L-histidine + 35 L-isoleucine + 43 L-proline + 47 L-threonine + 14 L-tryptophan + 45 L-tyrosine + 52 L-leucine + 22 L-lysine + 36 L-phenylalanine + 27 L-valine  (cytoplasm)

6996. YGR143W M8 GLNG Golgi N linked glycosylation I sec ManI complex
   18 H2O + YGR143W_M8 => 18 D-mannose + YGR143W_M8_M5  (Golgi)

6997. YGR143W M8 GLNG Golgi N linked glycosylation II sec ManII complex
   6 H2O + YGR143W_M8_M5 => 6 D-mannose + YGR143W_M8_M3  (Golgi)

6998. YGR143W M8 GLNG Golgi N linked glycosylation III sec GnTI complex
   6 UDP-N-acetyl-alpha-D-glucosamine + YGR143W_M8_M3 => 6 H+ + 6 UDP + YGR143W_M8_GNG_M3GNA3  (Golgi)

6999. YGR143W M8 GLNG Golgi N linked glycosylation II sec GnTII complex
   6 UDP-N-acetyl-alpha-D-glucosamine + YGR143W_M8_GNG_M3GNA3 => 6 H+ + 6 UDP + YGR143W_M8_GNG_M3GNA4  (Golgi)

7000. YGR143W M8 GLNG Golgi N linked glycosylation II sec GalT complex
   12 UDP-D-galactose + YGR143W_M8_GNG_M3GNA4 => 12 UDP + YGR143W_M8_GNG_M3GNA4G2  (Golgi)

7001. YGR143W M8 GLNG Golgi N linked glycosylation II sec SiaT complex
   12 CMP-N-acetylneuraminate + YGR143W_M8_GNG_M3GNA4G2 => 12 CMP + YGR143W_M8_GNG_M3GNA4G2S2  (Golgi)

7002. YGR143W_M8_GNG_M3GNA4G2S2 Mature
   YGR143W_M8_GNG_M3GNA4G2S2 => YGR143W_M8_GNG_M3GNA4G2S2_mature  (Golgi)

7003. YGR144W folding into n
   YGR144W_peptide => YGR144W_folding  (nucleus)

7004. YGR144W Misfolding
   YGR144W_folding => YGR144W_misfolding  (nucleus)

7005. YGR144W Misfolding
   YGR144W_misfolding => YGR144W_subunit  (nucleus)

7006. YGR154C folding into p
   YGR154C_peptide => YGR154C_folding  (peroxisome)

7007. YGR154C Misfolding
   YGR154C_folding => YGR154C_misfolding  (peroxisome)

7008. YGR154C Misfolding
   YGR154C_misfolding => YGR154C_subunit  (peroxisome)

7009. YGR157W ERAD misfold sec Kar2p complex
   22 H2O + 22 ATP + YGR157W => 22 H+ + 22 phosphate + 22 ADP + YGR157W_misf  (endoplasmic reticulum)

7010. YGR157W_ERAD2B
   YGR157W_misf => YGR157W_misf_G1  (endoplasmic reticulum)

7011. YGR157W_ER no real function3
   YGR157W_misf_G1 => YGR157W_misf_G2  (endoplasmic reticulum)

7012. YGR157W_ER no real function4
   YGR157W_misf_G2 => YGR157W_misf_G3  (endoplasmic reticulum)

7013. YGR157W_GPImisfoldII
   YGR157W_misf_G3 => YGR157W_misf_G4  (endoplasmic reticulum)

7014. YGR157W_Survaliancecplx formation of misfoled protein_Yos9p_Hrd3p_Hrd1p_Usa1p_Der1p
   YGR157W_misf_G4 => YGR157W_misf_G5  (endoplasmic reticulum)

7015. YGR157W_cycle_accumulation
   YGR157W_misf => YGR157W_misf2  (endoplasmic reticulum)

7016. YGR157W cycle accumulation sec acc kar2p complex
   220 H2O + 220 ATP + YGR157W_misf2 => 220 H+ + 220 phosphate + 220 ADP + YGR157W_misfolding_acc  (endoplasmic reticulum)

7017. YGR157W ERAD sec Dsk2p Rad23p Uba1p complex
   YGR157W_misf_G6 => YGR157W_misfolding  (cytoplasm)

7018. YGR157W_degradation_misfolding_c
   YGR157W_misfolding => YGR157W_subunit  (cytoplasm)

7019. r_YGR157W_subunit_degradation
   1129 H2O + 1129 ATP + YGR157W_subunit => 1129 H+ + 1129 phosphate + 42 L-glutamate + 18 L-methionine + 27 L-alanine + 27 L-glutamine + 1129 ADP + 38 L-aspartate + 46 L-glycine + 33 L-arginine + 57 L-asparagine + 67 L-serine + 8 L-cysteine + 18 L-histidine + 69 L-isoleucine + 23 L-proline + 58 L-threonine + 22 L-tryptophan + 50 L-tyrosine + 94 L-leucine + 53 L-lysine + 60 L-phenylalanine + 60 L-valine  (cytoplasm)

7020. YGR157W_COPII_TransM_ERGL1B_sec_Sec12p_Sar1p_Sec23p_Sec24p_Bet1p_Bos1p_complex Pre budding complex forming for soluble proteins
   H2O + GTP + YGR157W => H+ + phosphate + GDP + YGR157W_COP_coated  (endoplasmic reticulum)

7021. YGR157W Mature
   YGR157W => YGR157W_mature  (Golgi)

7022. YGR170W ERAD misfold sec Kar2p complex
   28 H2O + 28 ATP + YGR170W => 28 H+ + 28 phosphate + 28 ADP + YGR170W_misf  (endoplasmic reticulum)

7023. YGR170W_ERAD2B
   YGR170W_misf => YGR170W_misf_G1  (endoplasmic reticulum)

7024. YGR170W_ER no real function3
   YGR170W_misf_G1 => YGR170W_misf_G2  (endoplasmic reticulum)

7025. YGR170W_ER no real function4
   YGR170W_misf_G2 => YGR170W_misf_G3  (endoplasmic reticulum)

7026. YGR170W_GPImisfoldII
   YGR170W_misf_G3 => YGR170W_misf_G4  (endoplasmic reticulum)

7027. YGR170W_Survaliancecplx formation of misfoled protein_Yos9p_Hrd3p_Hrd1p_Usa1p_Der1p
   YGR170W_misf_G4 => YGR170W_misf_G5  (endoplasmic reticulum)

7028. YGR170W_cycle_accumulation
   YGR170W_misf => YGR170W_misf2  (endoplasmic reticulum)

7029. YGR170W cycle accumulation sec acc kar2p complex
   280 H2O + 280 ATP + YGR170W_misf2 => 280 H+ + 280 phosphate + 280 ADP + YGR170W_misfolding_acc  (endoplasmic reticulum)

7030. YGR170W ERAD sec Dsk2p Rad23p Uba1p complex
   YGR170W_misf_G6 => YGR170W_misfolding  (cytoplasm)

7031. YGR170W_degradation_misfolding_c
   YGR170W_misfolding => YGR170W_subunit  (cytoplasm)

7032. r_YGR170W_subunit_degradation
   1479 H2O + 1479 ATP + YGR170W_subunit => 1479 H+ + 1479 phosphate + 79 L-glutamate + 22 L-methionine + 52 L-alanine + 29 L-glutamine + 1479 ADP + 68 L-aspartate + 47 L-glycine + 63 L-arginine + 78 L-asparagine + 119 L-serine + 15 L-cysteine + 28 L-histidine + 82 L-isoleucine + 50 L-proline + 68 L-threonine + 13 L-tryptophan + 36 L-tyrosine + 87 L-leucine + 87 L-lysine + 60 L-phenylalanine + 56 L-valine  (cytoplasm)

7033. YGR170W_s_COPII_normal_ERGL1A_sec_Sec12p_Sar1p_Sec23p_Sec24p_Erv29p_Bet1p_Bos1p_complex Pre budding complex forming for soluble proteins
   H2O + GTP + YGR170W => H+ + phosphate + GDP + YGR170W_COP_coated  (endoplasmic reticulum)

7034. YGR170W Mature
   YGR170W => YGR170W_mature  (Golgi)

7035. YGR170W mature transportFromGolgiToOthercompartment
   YGR170W_mature => YGR170W_folding  (Golgi)

7036. YGR171C folding into m
   YGR171C_peptide => YGR171C_folding  (mitochondrion)

7037. YGR171C Misfolding
   YGR171C_folding => YGR171C_misfolding  (mitochondrion)

7038. YGR171C Misfolding
   YGR171C_misfolding => YGR171C_subunit  (mitochondrion)

7039. YGR175C ERAD misfold sec Kar2p complex
   12 H2O + 12 ATP + YGR175C => 12 H+ + 12 phosphate + 12 ADP + YGR175C_misf  (endoplasmic reticulum)

7040. YGR175C_ERAD2B
   YGR175C_misf => YGR175C_misf_G1  (endoplasmic reticulum)

7041. YGR175C_ER no real function3
   YGR175C_misf_G1 => YGR175C_misf_G2  (endoplasmic reticulum)

7042. YGR175C_ER no real function4
   YGR175C_misf_G2 => YGR175C_misf_G3  (endoplasmic reticulum)

7043. YGR175C_GPImisfoldII
   YGR175C_misf_G3 => YGR175C_misf_G4  (endoplasmic reticulum)

7044. YGR175C sec Cue1p Ubc6p Ubc7p Hrd1p Hrd3p Der1p complex
   YGR175C_misf_G4 => YGR175C_misf_G5  (endoplasmic reticulum)

7045. YGR175C_ERADM2_sec_Cue1p_Ubc6p_Ubc7p_Doa10p_complex
   YGR175C_misf_G4 => YGR175C_misf_G5  (endoplasmic reticulum)

7046. YGR175C_cycle_accumulation
   YGR175C_misf => YGR175C_misf2  (endoplasmic reticulum)

7047. YGR175C cycle accumulation sec acc kar2p complex
   120 H2O + 120 ATP + YGR175C_misf2 => 120 H+ + 120 phosphate + 120 ADP + YGR175C_misfolding_acc  (endoplasmic reticulum)

7048. YGR175C ERAD sec Dsk2p Rad23p Uba1p complex
   YGR175C_misf_G6 => YGR175C_misfolding  (cytoplasm)

7049. YGR175C_degradation_misfolding_c
   YGR175C_misfolding => YGR175C_subunit  (cytoplasm)

7050. r_YGR175C_subunit_degradation
   644 H2O + 644 ATP + YGR175C_subunit => 644 H+ + 644 phosphate + 27 L-glutamate + 16 L-methionine + 31 L-alanine + 12 L-glutamine + 644 ADP + 34 L-aspartate + 40 L-glycine + 24 L-arginine + 23 L-asparagine + 23 L-serine + 7 L-cysteine + 11 L-histidine + 37 L-isoleucine + 28 L-proline + 18 L-threonine + 2 L-tryptophan + 15 L-tyrosine + 46 L-leucine + 31 L-lysine + 26 L-phenylalanine + 46 L-valine  (cytoplasm)

7051. YGR175C_COPII_TransM_ERGL1B_sec_Sec12p_Sar1p_Sec23p_Sec24p_Bet1p_Bos1p_complex Pre budding complex forming for soluble proteins
   H2O + GTP + YGR175C => H+ + phosphate + GDP + YGR175C_COP_coated  (endoplasmic reticulum)

7052. YGR175C Mature
   YGR175C => YGR175C_mature  (Golgi)

7053. YGR175C_mature_GLER3_final demand
   YGR175C_mature => YGR175C_folding  (endoplasmic reticulum)

7054. YGR180C folding into n
   YGR180C_peptide => YGR180C_folding  (nucleus)

7055. YGR180C Misfolding
   YGR180C_folding => YGR180C_misfolding  (nucleus)

7056. YGR180C Misfolding
   YGR180C_misfolding => YGR180C_subunit  (nucleus)

7057. YGR183C folding into m
   YGR183C_peptide => YGR183C_folding  (mitochondrion)

7058. YGR183C Misfolding
   YGR183C_folding => YGR183C_misfolding  (mitochondrion)

7059. YGR183C Misfolding
   YGR183C_misfolding => YGR183C_subunit  (mitochondrion)

7060. YGR191W ERAD misfold sec Kar2p complex
   15 H2O + 15 ATP + YGR191W => 15 H+ + 15 phosphate + 15 ADP + YGR191W_misf  (endoplasmic reticulum)

7061. YGR191W_ERAD2B
   YGR191W_misf => YGR191W_misf_G1  (endoplasmic reticulum)

7062. YGR191W_ER no real function3
   YGR191W_misf_G1 => YGR191W_misf_G2  (endoplasmic reticulum)

7063. YGR191W_ER no real function4
   YGR191W_misf_G2 => YGR191W_misf_G3  (endoplasmic reticulum)

7064. YGR191W_GPImisfoldII
   YGR191W_misf_G3 => YGR191W_misf_G4  (endoplasmic reticulum)

7065. YGR191W_Survaliancecplx formation of misfoled protein_Yos9p_Hrd3p_Hrd1p_Usa1p_Der1p
   YGR191W_misf_G4 => YGR191W_misf_G5  (endoplasmic reticulum)

7066. YGR191W_cycle_accumulation
   YGR191W_misf => YGR191W_misf2  (endoplasmic reticulum)

7067. YGR191W cycle accumulation sec acc kar2p complex
   150 H2O + 150 ATP + YGR191W_misf2 => 150 H+ + 150 phosphate + 150 ADP + YGR191W_misfolding_acc  (endoplasmic reticulum)

7068. YGR191W ERAD sec Dsk2p Rad23p Uba1p complex
   YGR191W_misf_G6 => YGR191W_misfolding  (cytoplasm)

7069. YGR191W_degradation_misfolding_c
   YGR191W_misfolding => YGR191W_subunit  (cytoplasm)

7070. r_YGR191W_subunit_degradation
   783 H2O + 783 ATP + YGR191W_subunit => 783 H+ + 783 phosphate + 27 L-glutamate + 15 L-methionine + 51 L-alanine + 9 L-glutamine + 783 ADP + 23 L-aspartate + 45 L-glycine + 24 L-arginine + 27 L-asparagine + 58 L-serine + 9 L-cysteine + 8 L-histidine + 43 L-isoleucine + 23 L-proline + 40 L-threonine + 13 L-tryptophan + 15 L-tyrosine + 66 L-leucine + 26 L-lysine + 38 L-phenylalanine + 44 L-valine  (cytoplasm)

7071. YGR191W_COPII_TransM_ERGL1B_sec_Sec12p_Sar1p_Sec23p_Sec24p_Bet1p_Bos1p_complex Pre budding complex forming for soluble proteins
   H2O + GTP + YGR191W => H+ + phosphate + GDP + YGR191W_COP_coated  (endoplasmic reticulum)

7072. YGR191W Mature
   YGR191W => YGR191W_mature  (Golgi)

7073. YGR193C folding into m
   YGR193C_peptide => YGR193C_folding  (mitochondrion)

7074. YGR193C Misfolding
   YGR193C_folding => YGR193C_misfolding  (mitochondrion)

7075. YGR193C Misfolding
   YGR193C_misfolding => YGR193C_subunit  (mitochondrion)

7076. YGR208W folding into n
   YGR208W_peptide => YGR208W_folding  (nucleus)

7077. YGR208W Misfolding
   YGR208W_folding => YGR208W_misfolding  (nucleus)

7078. YGR208W Misfolding
   YGR208W_misfolding => YGR208W_subunit  (nucleus)

7079. YGR209C_DSB_PDI_BIP_NEFS_complex Formation of folding complex with Kar2ATP and disulfide bond formation
   2.625 H2O + 2.625 ATP + YGR209C => 2.625 H+ + 2.625 phosphate + 2.625 ADP + YGR209C_Kar2ATPcplx  (endoplasmic reticulum)

7080. YGR209C DSB ERAD sec Dsk2p Rad23p Uba1p complex
   YGR209C_DSB_misf_G6 => YGR209C_misfolding  (cytoplasm)

7081. YGR209C_degradation_misfolding_c
   YGR209C_misfolding => YGR209C_subunit  (cytoplasm)

7082. r_YGR209C_subunit_degradation
   135 H2O + 135 ATP + YGR209C_subunit => 135 H+ + 135 phosphate + 6 L-glutamate + 5 L-methionine + 15 L-alanine + 4 L-glutamine + 135 ADP + 7 L-aspartate + 5 L-glycine + L-arginine + 2 L-asparagine + 9 L-serine + 2 L-cysteine + 5 L-isoleucine + 4 L-proline + 4 L-threonine + L-tryptophan + 4 L-tyrosine + 5 L-leucine + 9 L-lysine + 5 L-phenylalanine + 12 L-valine  (cytoplasm)

7083. YGR209C_DSB Mature
   YGR209C_DSB => YGR209C_DSB_mature  (Golgi)

7084. YGR216C_GPI_the luminal part of the protein is attached to a GPI anchor via a phosphoethanolaminethe luminal part of the protein is attached to a GPI anchor via a phosphoethanolamine_GPIR_complex
   6-O-2-O-((2-aminoethyl)phosphoryl)-alpha-D-mannosyl-(1-2)-{alpha-D-mannosyl-2-O-((2-aminoethyl)phosphoryl)-(1-2)-alpha-D-mannosyl-(1-6)-2-O-((2-aminoethyl)phosphoryl)-alpha-D-mannosyl-(1-4)-alpha-D-glucosaminyl}-O-acyl-1-phosphatidyl-1D-myo-inositol + YGR216C => H2O + YGR216C_GPI_G1  (endoplasmic reticulum)

7085. YGR216C_GPI_removal of the unsaturated acyl chain at the sn-2 position of diacylglycerol to form lyso-GPI_Per1p
   H2O + YGR216C_GPI_G2 => oleate + YGR216C_GPI_G3  (endoplasmic reticulum)

7086. YGR216C_GPI_C26 saturated acyl chain is transferred to the sn-2 position_Gup1p
   hexacosanoyl-CoA + YGR216C_GPI_G3 => H+ + CoA + YGR216C_GPI_G4  (endoplasmic reticulum)

7087. YGR216C GPI G6 ERAD sec Dsk2p Rad23p Uba1p complex
   YGR216C_GPI_G6_misf_G6 => YGR216C_misfolding  (cytoplasm)

7088. YGR216C_degradation_misfolding_c
   YGR216C_misfolding => YGR216C_subunit  (cytoplasm)

7089. r_YGR216C_subunit_degradation
   791 H2O + 791 ATP + YGR216C_subunit => 791 H+ + 791 phosphate + 26 L-glutamate + 16 L-methionine + 29 L-alanine + 21 L-glutamine + 791 ADP + 16 L-aspartate + 18 L-glycine + 23 L-arginine + 40 L-asparagine + 54 L-serine + 10 L-cysteine + 11 L-histidine + 51 L-isoleucine + 27 L-proline + 30 L-threonine + 5 L-tryptophan + 35 L-tyrosine + 81 L-leucine + 36 L-lysine + 44 L-phenylalanine + 37 L-valine  (cytoplasm)

7090. YGR216C_GPI_G6 Mature
   YGR216C_GPI_G6 => YGR216C_GPI_G6_mature  (Golgi)

7091. YGR227W_degradation_misfolding_c
   YGR227W_misfolding => YGR227W_subunit  (cytoplasm)

7092. r_YGR227W_subunit_degradation
   682 H2O + 682 ATP + YGR227W_subunit => 682 H+ + 682 phosphate + 17 L-glutamate + 14 L-methionine + 17 L-alanine + 13 L-glutamine + 682 ADP + 10 L-aspartate + 18 L-glycine + 20 L-arginine + 22 L-asparagine + 26 L-serine + 8 L-cysteine + 11 L-histidine + 61 L-isoleucine + 34 L-proline + 43 L-threonine + 14 L-tryptophan + 27 L-tyrosine + 64 L-leucine + 25 L-lysine + 51 L-phenylalanine + 31 L-valine  (cytoplasm)

7093. YGR227W M8 GLNG Golgi N linked glycosylation I sec ManI complex
   9 H2O + YGR227W_M8 => 9 D-mannose + YGR227W_M8_M5  (Golgi)

7094. YGR227W M8 GLNG Golgi N linked glycosylation II sec ManII complex
   3 H2O + YGR227W_M8_M5 => 3 D-mannose + YGR227W_M8_M3  (Golgi)

7095. YGR227W M8 GLNG Golgi N linked glycosylation III sec GnTI complex
   3 UDP-N-acetyl-alpha-D-glucosamine + YGR227W_M8_M3 => 3 H+ + 3 UDP + YGR227W_M8_GNG_M3GNA3  (Golgi)

7096. YGR227W M8 GLNG Golgi N linked glycosylation II sec GnTII complex
   3 UDP-N-acetyl-alpha-D-glucosamine + YGR227W_M8_GNG_M3GNA3 => 3 H+ + 3 UDP + YGR227W_M8_GNG_M3GNA4  (Golgi)

7097. YGR227W M8 GLNG Golgi N linked glycosylation II sec GalT complex
   6 UDP-D-galactose + YGR227W_M8_GNG_M3GNA4 => 6 UDP + YGR227W_M8_GNG_M3GNA4G2  (Golgi)

7098. YGR227W M8 GLNG Golgi N linked glycosylation II sec SiaT complex
   6 CMP-N-acetylneuraminate + YGR227W_M8_GNG_M3GNA4G2 => 6 CMP + YGR227W_M8_GNG_M3GNA4G2S2  (Golgi)

7099. YGR227W_M8_GNG_M3GNA4G2S2 Mature
   YGR227W_M8_GNG_M3GNA4G2S2 => YGR227W_M8_GNG_M3GNA4G2S2_mature  (Golgi)

7100. YGR243W folding into m
   YGR243W_peptide => YGR243W_folding  (mitochondrion)

7101. YGR243W Misfolding
   YGR243W_folding => YGR243W_misfolding  (mitochondrion)

7102. YGR243W Misfolding
   YGR243W_misfolding => YGR243W_subunit  (mitochondrion)

7103. YGR244C folding into m
   YGR244C_peptide => YGR244C_folding  (mitochondrion)

7104. YGR244C Misfolding
   YGR244C_folding => YGR244C_misfolding  (mitochondrion)

7105. YGR244C Misfolding
   YGR244C_misfolding => YGR244C_subunit  (mitochondrion)

7106. YGR247W ERAD misfold sec Kar2p complex
   6 H2O + 6 ATP + YGR247W => 6 H+ + 6 phosphate + 6 ADP + YGR247W_misf  (endoplasmic reticulum)

7107. YGR247W_ERAD2B
   YGR247W_misf => YGR247W_misf_G1  (endoplasmic reticulum)

7108. YGR247W_ER no real function3
   YGR247W_misf_G1 => YGR247W_misf_G2  (endoplasmic reticulum)

7109. YGR247W_ER no real function4
   YGR247W_misf_G2 => YGR247W_misf_G3  (endoplasmic reticulum)

7110. YGR247W_GPImisfoldII
   YGR247W_misf_G3 => YGR247W_misf_G4  (endoplasmic reticulum)

7111. YGR247W_Survaliancecplx formation of misfoled protein_Yos9p_Hrd3p_Hrd1p_Usa1p_Der1p
   YGR247W_misf_G4 => YGR247W_misf_G5  (endoplasmic reticulum)

7112. YGR247W_cycle_accumulation
   YGR247W_misf => YGR247W_misf2  (endoplasmic reticulum)

7113. YGR247W cycle accumulation sec acc kar2p complex
   60 H2O + 60 ATP + YGR247W_misf2 => 60 H+ + 60 phosphate + 60 ADP + YGR247W_misfolding_acc  (endoplasmic reticulum)

7114. YGR247W ERAD sec Dsk2p Rad23p Uba1p complex
   YGR247W_misf_G6 => YGR247W_misfolding  (cytoplasm)

7115. YGR247W_degradation_misfolding_c
   YGR247W_misfolding => YGR247W_subunit  (cytoplasm)

7116. r_YGR247W_subunit_degradation
   310 H2O + 310 ATP + YGR247W_subunit => 310 H+ + 310 phosphate + 13 L-glutamate + 6 L-methionine + 15 L-alanine + 14 L-glutamine + 310 ADP + 11 L-aspartate + 12 L-glycine + 11 L-arginine + 9 L-asparagine + 23 L-serine + 6 L-cysteine + 8 L-histidine + 11 L-isoleucine + 12 L-proline + 9 L-threonine + 5 L-tryptophan + 6 L-tyrosine + 16 L-leucine + 13 L-lysine + 9 L-phenylalanine + 31 L-valine  (cytoplasm)

7117. YGR247W_s_COPII_normal_ERGL1A_sec_Sec12p_Sar1p_Sec23p_Sec24p_Erv29p_Bet1p_Bos1p_complex Pre budding complex forming for soluble proteins
   H2O + GTP + YGR247W => H+ + phosphate + GDP + YGR247W_COP_coated  (endoplasmic reticulum)

7118. YGR247W Mature
   YGR247W => YGR247W_mature  (Golgi)

7119. YGR247W mature transportFromGolgiToOthercompartment
   YGR247W_mature => YGR247W_folding  (Golgi)

7120. YGR255C folding into m
   YGR255C_peptide => YGR255C_folding  (mitochondrion)

7121. YGR255C Misfolding
   YGR255C_folding => YGR255C_misfolding  (mitochondrion)

7122. YGR255C Misfolding
   YGR255C_misfolding => YGR255C_subunit  (mitochondrion)

7123. YGR260W ERAD misfold sec Kar2p complex
   13 H2O + 13 ATP + YGR260W => 13 H+ + 13 phosphate + 13 ADP + YGR260W_misf  (endoplasmic reticulum)

7124. YGR260W_ERAD2B
   YGR260W_misf => YGR260W_misf_G1  (endoplasmic reticulum)

7125. YGR260W_ER no real function3
   YGR260W_misf_G1 => YGR260W_misf_G2  (endoplasmic reticulum)

7126. YGR260W_ER no real function4
   YGR260W_misf_G2 => YGR260W_misf_G3  (endoplasmic reticulum)

7127. YGR260W_GPImisfoldII
   YGR260W_misf_G3 => YGR260W_misf_G4  (endoplasmic reticulum)

7128. YGR260W_Survaliancecplx formation of misfoled protein_Yos9p_Hrd3p_Hrd1p_Usa1p_Der1p
   YGR260W_misf_G4 => YGR260W_misf_G5  (endoplasmic reticulum)

7129. YGR260W_cycle_accumulation
   YGR260W_misf => YGR260W_misf2  (endoplasmic reticulum)

7130. YGR260W cycle accumulation sec acc kar2p complex
   130 H2O + 130 ATP + YGR260W_misf2 => 130 H+ + 130 phosphate + 130 ADP + YGR260W_misfolding_acc  (endoplasmic reticulum)

7131. YGR260W ERAD sec Dsk2p Rad23p Uba1p complex
   YGR260W_misf_G6 => YGR260W_misfolding  (cytoplasm)

7132. YGR260W_degradation_misfolding_c
   YGR260W_misfolding => YGR260W_subunit  (cytoplasm)

7133. r_YGR260W_subunit_degradation
   694 H2O + 694 ATP + YGR260W_subunit => 694 H+ + 694 phosphate + 26 L-glutamate + 19 L-methionine + 33 L-alanine + 12 L-glutamine + 694 ADP + 25 L-aspartate + 38 L-glycine + 18 L-arginine + 22 L-asparagine + 40 L-serine + 13 L-cysteine + 7 L-histidine + 43 L-isoleucine + 20 L-proline + 30 L-threonine + 8 L-tryptophan + 25 L-tyrosine + 51 L-leucine + 31 L-lysine + 39 L-phenylalanine + 35 L-valine  (cytoplasm)

7134. YGR260W_COPII_TransM_ERGL1B_sec_Sec12p_Sar1p_Sec23p_Sec24p_Bet1p_Bos1p_complex Pre budding complex forming for soluble proteins
   H2O + GTP + YGR260W => H+ + phosphate + GDP + YGR260W_COP_coated  (endoplasmic reticulum)

7135. YGR260W Mature
   YGR260W => YGR260W_mature  (Golgi)

7136. YGR267C folding into n
   YGR267C_peptide => YGR267C_folding  (nucleus)

7137. YGR267C Misfolding
   YGR267C_folding => YGR267C_misfolding  (nucleus)

7138. YGR267C Misfolding
   YGR267C_misfolding => YGR267C_subunit  (nucleus)

7139. YGR282C_degradation_misfolding_c
   YGR282C_misfolding => YGR282C_subunit  (cytoplasm)

7140. r_YGR282C_subunit_degradation
   377 H2O + 377 ATP + YGR282C_subunit => 377 H+ + 377 phosphate + 15 L-glutamate + 5 L-methionine + 25 L-alanine + 12 L-glutamine + 377 ADP + 24 L-aspartate + 21 L-glycine + 3 L-arginine + 16 L-asparagine + 33 L-serine + 4 L-cysteine + 2 L-histidine + 11 L-isoleucine + 6 L-proline + 22 L-threonine + 9 L-tryptophan + 12 L-tyrosine + 16 L-leucine + 16 L-lysine + 15 L-phenylalanine + 24 L-valine  (cytoplasm)

7141. YGR282C M8 GLNG Golgi N linked glycosylation I sec ManI complex
   6 H2O + YGR282C_M8 => 6 D-mannose + YGR282C_M8_M5  (Golgi)

7142. YGR282C M8 GLNG Golgi N linked glycosylation II sec ManII complex
   2 H2O + YGR282C_M8_M5 => 2 D-mannose + YGR282C_M8_M3  (Golgi)

7143. YGR282C M8 GLNG Golgi N linked glycosylation III sec GnTI complex
   2 UDP-N-acetyl-alpha-D-glucosamine + YGR282C_M8_M3 => 2 H+ + 2 UDP + YGR282C_M8_GNG_M3GNA3  (Golgi)

7144. YGR282C M8 GLNG Golgi N linked glycosylation II sec GnTII complex
   2 UDP-N-acetyl-alpha-D-glucosamine + YGR282C_M8_GNG_M3GNA3 => 2 H+ + 2 UDP + YGR282C_M8_GNG_M3GNA4  (Golgi)

7145. YGR282C M8 GLNG Golgi N linked glycosylation II sec GalT complex
   4 UDP-D-galactose + YGR282C_M8_GNG_M3GNA4 => 4 UDP + YGR282C_M8_GNG_M3GNA4G2  (Golgi)

7146. YGR282C M8 GLNG Golgi N linked glycosylation II sec SiaT complex
   4 CMP-N-acetylneuraminate + YGR282C_M8_GNG_M3GNA4G2 => 4 CMP + YGR282C_M8_GNG_M3GNA4G2S2  (Golgi)

7147. YGR282C_M8_GNG_M3GNA4G2S2 Mature
   YGR282C_M8_GNG_M3GNA4G2S2 => YGR282C_M8_GNG_M3GNA4G2S2_mature  (Golgi)

7148. YGR286C folding into m
   YGR286C_peptide => YGR286C_folding  (mitochondrion)

7149. YGR286C Misfolding
   YGR286C_folding => YGR286C_misfolding  (mitochondrion)

7150. YGR286C Misfolding
   YGR286C_misfolding => YGR286C_subunit  (mitochondrion)

7151. YGR287C folding into m
   YGR287C_peptide => YGR287C_folding  (mitochondrion)

7152. YGR287C Misfolding
   YGR287C_folding => YGR287C_misfolding  (mitochondrion)

7153. YGR287C Misfolding
   YGR287C_misfolding => YGR287C_subunit  (mitochondrion)

7154. YGR289C_degradation_misfolding_c
   YGR289C_misfolding => YGR289C_subunit  (cytoplasm)

7155. r_YGR289C_subunit_degradation
   800 H2O + 800 ATP + YGR289C_subunit => 800 H+ + 800 phosphate + 35 L-glutamate + 19 L-methionine + 55 L-alanine + 22 L-glutamine + 800 ADP + 22 L-aspartate + 49 L-glycine + 20 L-arginine + 31 L-asparagine + 53 L-serine + 14 L-cysteine + 2 L-histidine + 43 L-isoleucine + 14 L-proline + 38 L-threonine + 15 L-tryptophan + 23 L-tyrosine + 67 L-leucine + 32 L-lysine + 31 L-phenylalanine + 32 L-valine  (cytoplasm)

7156. YGR289C M8 GLNG Golgi N linked glycosylation I sec ManI complex
   3 H2O + YGR289C_M8 => 3 D-mannose + YGR289C_M8_M5  (Golgi)

7157. YGR289C M8 GLNG Golgi N linked glycosylation II sec ManII complex
   H2O + YGR289C_M8_M5 => D-mannose + YGR289C_M8_M3  (Golgi)

7158. YGR289C M8 GLNG Golgi N linked glycosylation III sec GnTI complex
   UDP-N-acetyl-alpha-D-glucosamine + YGR289C_M8_M3 => H+ + UDP + YGR289C_M8_GNG_M3GNA3  (Golgi)

7159. YGR289C M8 GLNG Golgi N linked glycosylation II sec GnTII complex
   UDP-N-acetyl-alpha-D-glucosamine + YGR289C_M8_GNG_M3GNA3 => H+ + UDP + YGR289C_M8_GNG_M3GNA4  (Golgi)

7160. YGR289C M8 GLNG Golgi N linked glycosylation II sec GalT complex
   2 UDP-D-galactose + YGR289C_M8_GNG_M3GNA4 => 2 UDP + YGR289C_M8_GNG_M3GNA4G2  (Golgi)

7161. YGR289C M8 GLNG Golgi N linked glycosylation II sec SiaT complex
   2 CMP-N-acetylneuraminate + YGR289C_M8_GNG_M3GNA4G2 => 2 CMP + YGR289C_M8_GNG_M3GNA4G2S2  (Golgi)

7162. YGR289C_M8_GNG_M3GNA4G2S2 Mature
   YGR289C_M8_GNG_M3GNA4G2S2 => YGR289C_M8_GNG_M3GNA4G2S2_mature  (Golgi)

7163. YGR292W ERAD misfold sec Kar2p complex
   15 H2O + 15 ATP + YGR292W => 15 H+ + 15 phosphate + 15 ADP + YGR292W_misf  (endoplasmic reticulum)

7164. YGR292W_ERAD2B
   YGR292W_misf => YGR292W_misf_G1  (endoplasmic reticulum)

7165. YGR292W_ER no real function3
   YGR292W_misf_G1 => YGR292W_misf_G2  (endoplasmic reticulum)

7166. YGR292W_ER no real function4
   YGR292W_misf_G2 => YGR292W_misf_G3  (endoplasmic reticulum)

7167. YGR292W_GPImisfoldII
   YGR292W_misf_G3 => YGR292W_misf_G4  (endoplasmic reticulum)

7168. YGR292W_Survaliancecplx formation of misfoled protein_Yos9p_Hrd3p_Hrd1p_Usa1p_Der1p
   YGR292W_misf_G4 => YGR292W_misf_G5  (endoplasmic reticulum)

7169. YGR292W_cycle_accumulation
   YGR292W_misf => YGR292W_misf2  (endoplasmic reticulum)

7170. YGR292W cycle accumulation sec acc kar2p complex
   150 H2O + 150 ATP + YGR292W_misf2 => 150 H+ + 150 phosphate + 150 ADP + YGR292W_misfolding_acc  (endoplasmic reticulum)

7171. YGR292W ERAD sec Dsk2p Rad23p Uba1p complex
   YGR292W_misf_G6 => YGR292W_misfolding  (cytoplasm)

7172. YGR292W_degradation_misfolding_c
   YGR292W_misfolding => YGR292W_subunit  (cytoplasm)

7173. r_YGR292W_subunit_degradation
   759 H2O + 759 ATP + YGR292W_subunit => 759 H+ + 759 phosphate + 43 L-glutamate + 9 L-methionine + 25 L-alanine + 17 L-glutamine + 759 ADP + 45 L-aspartate + 37 L-glycine + 26 L-arginine + 29 L-asparagine + 44 L-serine + 5 L-cysteine + 14 L-histidine + 35 L-isoleucine + 28 L-proline + 33 L-threonine + 20 L-tryptophan + 26 L-tyrosine + 38 L-leucine + 46 L-lysine + 41 L-phenylalanine + 24 L-valine  (cytoplasm)

7174. YGR292W_s_COPII_normal_ERGL1A_sec_Sec12p_Sar1p_Sec23p_Sec24p_Erv29p_Bet1p_Bos1p_complex Pre budding complex forming for soluble proteins
   H2O + GTP + YGR292W => H+ + phosphate + GDP + YGR292W_COP_coated  (endoplasmic reticulum)

7175. YGR292W Mature
   YGR292W => YGR292W_mature  (Golgi)

7176. YHL003C_degradation_misfolding_c
   YHL003C_misfolding => YHL003C_subunit  (cytoplasm)

7177. r_YHL003C_subunit_degradation
   534 H2O + 534 ATP + YHL003C_subunit => 534 H+ + 534 phosphate + 18 L-glutamate + 14 L-methionine + 21 L-alanine + 12 L-glutamine + 534 ADP + 19 L-aspartate + 15 L-glycine + 20 L-arginine + 15 L-asparagine + 32 L-serine + 5 L-cysteine + 9 L-histidine + 25 L-isoleucine + 12 L-proline + 21 L-threonine + 11 L-tryptophan + 24 L-tyrosine + 46 L-leucine + 25 L-lysine + 36 L-phenylalanine + 32 L-valine  (cytoplasm)

7178. YHL003C M8 GLNG Golgi N linked glycosylation I sec ManI complex
   3 H2O + YHL003C_M8 => 3 D-mannose + YHL003C_M8_M5  (Golgi)

7179. YHL003C M8 GLNG Golgi N linked glycosylation II sec ManII complex
   H2O + YHL003C_M8_M5 => D-mannose + YHL003C_M8_M3  (Golgi)

7180. YHL003C M8 GLNG Golgi N linked glycosylation III sec GnTI complex
   UDP-N-acetyl-alpha-D-glucosamine + YHL003C_M8_M3 => H+ + UDP + YHL003C_M8_GNG_M3GNA3  (Golgi)

7181. YHL003C M8 GLNG Golgi N linked glycosylation II sec GnTII complex
   UDP-N-acetyl-alpha-D-glucosamine + YHL003C_M8_GNG_M3GNA3 => H+ + UDP + YHL003C_M8_GNG_M3GNA4  (Golgi)

7182. YHL003C M8 GLNG Golgi N linked glycosylation II sec GalT complex
   2 UDP-D-galactose + YHL003C_M8_GNG_M3GNA4 => 2 UDP + YHL003C_M8_GNG_M3GNA4G2  (Golgi)

7183. YHL003C M8 GLNG Golgi N linked glycosylation II sec SiaT complex
   2 CMP-N-acetylneuraminate + YHL003C_M8_GNG_M3GNA4G2 => 2 CMP + YHL003C_M8_GNG_M3GNA4G2S2  (Golgi)

7184. YHL003C_M8_GNG_M3GNA4G2S2 Mature
   YHL003C_M8_GNG_M3GNA4G2S2 => YHL003C_M8_GNG_M3GNA4G2S2_mature  (Golgi)

7185. YHL016C ERAD misfold sec Kar2p complex
   18 H2O + 18 ATP + YHL016C => 18 H+ + 18 phosphate + 18 ADP + YHL016C_misf  (endoplasmic reticulum)

7186. YHL016C_ERAD2B
   YHL016C_misf => YHL016C_misf_G1  (endoplasmic reticulum)

7187. YHL016C_ER no real function3
   YHL016C_misf_G1 => YHL016C_misf_G2  (endoplasmic reticulum)

7188. YHL016C_ER no real function4
   YHL016C_misf_G2 => YHL016C_misf_G3  (endoplasmic reticulum)

7189. YHL016C_GPImisfoldII
   YHL016C_misf_G3 => YHL016C_misf_G4  (endoplasmic reticulum)

7190. YHL016C_Survaliancecplx formation of misfoled protein_Yos9p_Hrd3p_Hrd1p_Usa1p_Der1p
   YHL016C_misf_G4 => YHL016C_misf_G5  (endoplasmic reticulum)

7191. YHL016C_cycle_accumulation
   YHL016C_misf => YHL016C_misf2  (endoplasmic reticulum)

7192. YHL016C cycle accumulation sec acc kar2p complex
   180 H2O + 180 ATP + YHL016C_misf2 => 180 H+ + 180 phosphate + 180 ADP + YHL016C_misfolding_acc  (endoplasmic reticulum)

7193. YHL016C ERAD sec Dsk2p Rad23p Uba1p complex
   YHL016C_misf_G6 => YHL016C_misfolding  (cytoplasm)

7194. YHL016C_degradation_misfolding_c
   YHL016C_misfolding => YHL016C_subunit  (cytoplasm)

7195. r_YHL016C_subunit_degradation
   928 H2O + 928 ATP + YHL016C_subunit => 928 H+ + 928 phosphate + 31 L-glutamate + 26 L-methionine + 70 L-alanine + 19 L-glutamine + 928 ADP + 28 L-aspartate + 50 L-glycine + 17 L-arginine + 23 L-asparagine + 53 L-serine + 11 L-cysteine + 9 L-histidine + 56 L-isoleucine + 24 L-proline + 49 L-threonine + 12 L-tryptophan + 37 L-tyrosine + 73 L-leucine + 31 L-lysine + 38 L-phenylalanine + 58 L-valine  (cytoplasm)

7196. YHL016C_COPII_TransM_ERGL1B_sec_Sec12p_Sar1p_Sec23p_Sec24p_Bet1p_Bos1p_complex Pre budding complex forming for soluble proteins
   H2O + GTP + YHL016C => H+ + phosphate + GDP + YHL016C_COP_coated  (endoplasmic reticulum)

7197. YHL016C Mature
   YHL016C => YHL016C_mature  (Golgi)

7198. YHL018W folding into m
   YHL018W_peptide => YHL018W_folding  (mitochondrion)

7199. YHL018W Misfolding
   YHL018W_folding => YHL018W_misfolding  (mitochondrion)

7200. YHL018W Misfolding
   YHL018W_misfolding => YHL018W_subunit  (mitochondrion)

7201. YHL036W ERAD misfold sec Kar2p complex
   14 H2O + 14 ATP + YHL036W => 14 H+ + 14 phosphate + 14 ADP + YHL036W_misf  (endoplasmic reticulum)

7202. YHL036W_ERAD2B
   YHL036W_misf => YHL036W_misf_G1  (endoplasmic reticulum)

7203. YHL036W_ER no real function3
   YHL036W_misf_G1 => YHL036W_misf_G2  (endoplasmic reticulum)

7204. YHL036W_ER no real function4
   YHL036W_misf_G2 => YHL036W_misf_G3  (endoplasmic reticulum)

7205. YHL036W_GPImisfoldII
   YHL036W_misf_G3 => YHL036W_misf_G4  (endoplasmic reticulum)

7206. YHL036W_Survaliancecplx formation of misfoled protein_Yos9p_Hrd3p_Hrd1p_Usa1p_Der1p
   YHL036W_misf_G4 => YHL036W_misf_G5  (endoplasmic reticulum)

7207. YHL036W_cycle_accumulation
   YHL036W_misf => YHL036W_misf2  (endoplasmic reticulum)

7208. YHL036W cycle accumulation sec acc kar2p complex
   140 H2O + 140 ATP + YHL036W_misf2 => 140 H+ + 140 phosphate + 140 ADP + YHL036W_misfolding_acc  (endoplasmic reticulum)

7209. YHL036W ERAD sec Dsk2p Rad23p Uba1p complex
   YHL036W_misf_G6 => YHL036W_misfolding  (cytoplasm)

7210. YHL036W_degradation_misfolding_c
   YHL036W_misfolding => YHL036W_subunit  (cytoplasm)

7211. r_YHL036W_subunit_degradation
   709 H2O + 709 ATP + YHL036W_subunit => 709 H+ + 709 phosphate + 19 L-glutamate + 14 L-methionine + 33 L-alanine + 9 L-glutamine + 709 ADP + 13 L-aspartate + 40 L-glycine + 13 L-arginine + 16 L-asparagine + 52 L-serine + 9 L-cysteine + 8 L-histidine + 47 L-isoleucine + 24 L-proline + 27 L-threonine + 10 L-tryptophan + 20 L-tyrosine + 61 L-leucine + 28 L-lysine + 51 L-phenylalanine + 53 L-valine  (cytoplasm)

7212. YHL036W_COPII_TransM_ERGL1B_sec_Sec12p_Sar1p_Sec23p_Sec24p_Bet1p_Bos1p_complex Pre budding complex forming for soluble proteins
   H2O + GTP + YHL036W => H+ + phosphate + GDP + YHL036W_COP_coated  (endoplasmic reticulum)

7213. YHL036W Mature
   YHL036W => YHL036W_mature  (Golgi)

7214. YHR001W_A folding into m
   YHR001W_A_peptide => YHR001W_A_folding  (mitochondrion)

7215. YHR001W_A Misfolding
   YHR001W_A_folding => YHR001W_A_misfolding  (mitochondrion)

7216. YHR001W_A Misfolding
   YHR001W_A_misfolding => YHR001W_A_subunit  (mitochondrion)

7217. YHR002W folding into m
   YHR002W_peptide => YHR002W_folding  (mitochondrion)

7218. YHR002W Misfolding
   YHR002W_folding => YHR002W_misfolding  (mitochondrion)

7219. YHR002W Misfolding
   YHR002W_misfolding => YHR002W_subunit  (mitochondrion)

7220. YHR007C ERAD misfold sec Kar2p complex
   13 H2O + 13 ATP + YHR007C => 13 H+ + 13 phosphate + 13 ADP + YHR007C_misf  (endoplasmic reticulum)